A KEGG organism pathway
Organism: Zymomonas mobilis subsp. pomaceae ATCC 29192 (Prokaryotes > Bacteria > Alphaproteobacteria > Zymomonas)
The steps and any description are KEGG's general ones. This genome's genes are matched to them by orthology.

Interactions and regulation (reference wiring, genes placed by orthology):
  Key: -> activation, -| inhibition, => induced expression, =| repressed expression, --- binding, -+- dissociation, ..> indirect effect, -/- lost interaction, ... state change.
  Zymop_0002 [dnaA] => Zymop_0400 [dnaB]
  the complex of Zymop_0322 [clpP] + Zymop_0321 [clpX] -| Zymop_1678 [ctrA]
  Zymop_1678 [ctrA] => Zymop_0922 [divK]; Zymop_0428 [ftsQ]; Zymop_0426 [ftsZ]; Zymop_0427 [ftsA]; Zymop_0433 [ftsW]; Zymop_0432 [murG]; Zymop_0273 [ccrM]
  Zymop_0922 [divK] -| Zymop_0620 [cckA]
  Zymop_0620 [cckA] -> Zymop_0492 [chpT] (phosphorylation)
  Zymop_0492 [chpT] -> Zymop_1678 [ctrA] (phosphorylation)

Genes:
  Zymop_0322: ATP-dependent Clp protease, proteolytic subunit ClpP [K01358; EC 3.4.21.92]
  Zymop_0002: chromosomal replication initiator protein DnaA [K02313]
  Zymop_0400: replicative DNA helicase [K02314; EC 5.6.2.3]
  Zymop_0432: UDP-N-acetylglucosamine--N-acetylmuramyl-(pentapeptide) pyrophosphoryl-undecaprenol N-acetylglucosamine transferase [K02563; EC 2.4.1.227]
  Zymop_0426: cell division protein FtsZ [K03531]
  Zymop_0321: ATP-dependent Clp protease, ATP-binding subunit ClpX [K03544]
  Zymop_0433: cell division protein FtsW [K03588; EC 2.4.99.28]
  Zymop_0428: cell division protein FtsQ [K03589]
  Zymop_0427: cell division protein FtsA [K03590]
  Zymop_0922: response regulator receiver protein [K11443]
  Zymop_0148: membrane-associated zinc metalloprotease [K11749; EC 3.4.24.-]
  Zymop_0273: DNA methylase N-4/N-6 domain protein [K13581; EC 2.1.1.72]
  Zymop_1678: two component transcriptional regulator, winged helix family [K13584]
  Zymop_0620: integral membrane sensor hybrid histidine kinase [K13587; EC 2.7.13.3]
  Zymop_0492: Protein of unknown function DUF2328 [K13588]

Name of this pathway: Cell cycle - Caulobacter - Zymomonas mobilis subsp. pomaceae ATCC 29192
KEGG pathway zmp04112
Class: Cellular Processes > Cell growth and death
